Inositol phosphate metabolism in an organism or community that the file does not name
Subsystem of BIN_15 (celawson87/reverseEcology), a genome-scale metabolic model of an organism or community that the file does not name. It holds 6 reactions and 6 genes.
The model file names no subsystems; reactions are grouped by the subsystem or pathway that their identifiers have in BiGG, VMH, KEGG or MetaCyc, so a group may be only a fragment of its pathway.

- H2O + Inositol 4-phosphate => H+ + L-Inositol + Phosphate in the cytosol. myo-Inositol 4-phosphate phosphahydrolase (EC 3.1.3.25), encoded by BIN_15_CDS_2120 or BIN_15_CDS_1897.
- 2-Inosose => H2O + DKDI in the cytosol. 2,4,6/3,5-Pentahydroxycyclohexanone hydro-lyase (EC 4.2.1.44), encoded by BIN_15_CDS_2070.
- DKDI + H2O => H+ + 5-Deoxy glucuronic acid in the cytosol. rxn12147 (EC 3.7.1.-, 3.7.1.22), encoded by BIN_15_CDS_2033.
- 5-Deoxy glucuronic acid <=> DKH in the cytosol. rxn12146 (EC 5.3.1.-), encoded by BIN_15_CDS_1737.
- H2O + Inositol 1-phosphate => H+ + L-Inositol + Phosphate in the cytosol. myo-Inositol 1-phosphate phosphahydrolase (EC 3.1.3.25), encoded by BIN_15_CDS_2120 or BIN_15_CDS_1897.
- DKHP <=> 3-Oxopropanoate + Glycerone-phosphate in the cytosol. 5-Dehydro-2-deoxy-D-glyconate-6-phosphate (EC 4.1.2.29), encoded by BIN_15_CDS_1735.